. (ModelSEED/MicrobiomeNotebooks): Valine, leucine and isoleucine biosynthesis
Organism: Alistipes indistinctus YIT 12060
14 reactions and 9 genes.
The model file names no subsystems; reactions are grouped by the subsystem or pathway that their identifiers have in BiGG, VMH, KEGG or MetaCyc, so a group may be only a fragment of its pathway.

- NADP + 2,3-Dihydroxy-3-methylvalerate <=> NADPH + H+ + (R)-3-Hydroxy-3-methyl-2-oxopentanoate in the cytosol. (R)-2,3-Dihydroxy-3-methylpentanoate:NADP+ oxidoreductase (isomerizing) (EC 1.1.1.86), encoded by KIHMBJ_04890 or KIHMBJ_04890 or KIHMBJ_04890.
- 2-Aceto-2-hydroxybutanoate <=> (R)-3-Hydroxy-3-methyl-2-oxopentanoate in the cytosol. (S)-2-Aceto-2-hydroxybutanoate:NADP+ oxidoreductase (isomerizing) (EC 1.1.1.86, 5.4.99.3), encoded by KIHMBJ_04890 or KIHMBJ_04890 or KIHMBJ_04890.
- 3-Isopropylmalate <=> H2O + 2-Isopropylmaleate in the cytosol. 3-Isopropylmalate hydro-lyase (EC 4.2.1.33), encoded by KIHMBJ_00110 and KIHMBJ_00105.
- 2-Isopropylmalate <=> H2O + 2-Isopropylmaleate in the cytosol. 2-Isopropylmalate hydro-lyase (EC 4.2.1.33), encoded by KIHMBJ_00110 or KIHMBJ_00105.
- NAD + 3-Isopropylmalate <=> NADH + H+ + 2-isopropyl-3-oxosuccinate in the cytosol. 3-Isopropylmalate:NAD+ oxidoreductase (EC 1.1.1.85), encoded by KIHMBJ_04825.
- H+ + 2-isopropyl-3-oxosuccinate => CO2 + 4MOP in the cytosol. 2-Oxo-4-methyl-3-carboxypentanoate decarboxylation, no gene assigned.
- 2,3-Dihydroxy-3-methylvalerate => H2O + 3MOP in the cytosol. (R)-2,3-Dihydroxy-3-methylpentanoate hydro-lyase (EC 4.2.1.9), encoded by KIHMBJ_04875.
- NADH + CO2 + 2-Oxobutyrate <=> NAD + D-erythro-3-Methylmalate in the cytosol. (2R,3S)-3-methylmalate:NAD+ oxidoreductase (EC 1.1.1.85), encoded by KIHMBJ_04825.
- NADP + 2,3-Dihydroxy-isovalerate <=> NADPH + H+ + 2-Oxo-3-hydroxyisovalerate in the cytosol. (R)-2,3-Dihydroxy-3-methylbutanoate:NADP+ oxidoreductase (isomerizing) (EC 1.1.1.86), encoded by KIHMBJ_04890 or KIHMBJ_04890 or KIHMBJ_04890.
- H2O + Pyruvate + Acetyl-CoA => CoA + H+ + D-Citramalate in the cytosol. rxn05109 (EC 2.3.1.182), encoded by KIHMBJ_00115.
- Pyruvate + H+ + 2-Oxobutyrate => CO2 + 2-Aceto-2-hydroxybutanoate in the cytosol. pyruvate:2-oxobutanoate acetaldehydetransferase (decarboxylating) (EC 2.2.1.6), encoded by KIHMBJ_04885 and KIHMBJ_04880.
- 2 Pyruvate + H+ => CO2 + (2S)-2-hydroxy-2-methyl-3-oxobutanoate in the cytosol. pyruvate:pyruvate acetaldehydetransferase (decarboxylating) (EC 2.2.1.6, 4.1.3.18), encoded by KIHMBJ_04885 and KIHMBJ_04880.
- (2R)-2,3-dihydroxy-3-methylbutanoate => H2O + 3-Methyl-2-oxobutanoate in the cytosol. (R)-2,3-Dihydroxy-3-methylbutanoate hydro-lyase (EC 4.2.1.9), encoded by KIHMBJ_04875.
- H2O + Acetyl-CoA + 3-Methyl-2-oxobutanoate => CoA + H+ + 2-Isopropylmalate in the cytosol. acetyl-CoA:3-methyl-2-oxobutanoate C-acetyltransferase (thioester-hydrolysing, carboxymethyl-forming) (EC 2.3.3.13, 4.1.3.12), encoded by KIHMBJ_00100 or KIHMBJ_00115.